A KEGG organism pathway
Organism: Bacillus anthracis HYU01 (Prokaryotes > Bacteria > Bacilli > Bacillus) (part 2 of 3)
The steps and any description are KEGG's general ones. This genome's genes are matched to them by orthology.

Reaction sequence 14:
Step 3: (2R,3S)-3-Isopropylmalate => 4-Methyl-2-oxopentanoate. (2R,3S)-3-Isopropylmalate + NAD+ <=> (2S)-2-Isopropyl-3-oxosuccinate + NADH + H+ (R04426, EC 1.1.1.85). Catalysed by 3-isopropylmalate dehydrogenase: HYU01_07205. Then: 4-Methyl-2-oxopentanoate + CO2 <=> (2S)-2-Isopropyl-3-oxosuccinate (R01652). Non-enzymatic.

Reaction sequence 15:
Step 1: D-Glucose 1-phosphate <=> dTDP-glucose. dTTP + D-Glucose 1-phosphate <=> Diphosphate + dTDP-glucose (R02328, EC 2.7.7.24). Catalysed by glucose-1-phosphate thymidylyltransferase: HYU01_06300.
Step 2: dTDP-glucose <=> dTDP-4-oxo-6-deoxy-D-glucose. dTDP-glucose <=> dTDP-4-oxo-6-deoxy-D-glucose + H2O (R06513, EC 4.2.1.46). Catalysed by dTDP-glucose 4,6-dehydratase: HYU01_06310.
Step 3: dTDP-4-oxo-6-deoxy-D-glucose <=> dTDP-4-dehydro-beta-L-rhamnose (R06514, EC 5.1.3.13). Catalysed by dTDP-4-dehydrorhamnose 3,5-epimerase: HYU01_06305.
Step 4: dTDP-4-dehydro-beta-L-rhamnose <=> dTDP-L-rhamnose. dTDP-L-rhamnose + NADP+ <=> dTDP-4-dehydro-beta-L-rhamnose + NADPH + H+ (R02777, EC 1.1.1.133). Catalysed by dTDP-4-dehydrorhamnose reductase: HYU01_06315.

Reaction sequence 16:
Step 1: Dimethylallyl diphosphate + Isopentenyl diphosphate <=> Geranyl diphosphate. Dimethylallyl diphosphate + Isopentenyl diphosphate <=> Diphosphate + Geranyl diphosphate (R01658, EC 2.5.1.1). Catalysed by geranylgeranyl diphosphate synthase, type II: HYU01_21480.
Step 2: Geranyl diphosphate + Isopentenyl diphosphate <=> trans,trans-Farnesyl diphosphate. Geranyl diphosphate + Isopentenyl diphosphate <=> Diphosphate + trans,trans-Farnesyl diphosphate (R02003, EC 2.5.1.10). Catalysed by geranylgeranyl diphosphate synthase, type II: HYU01_21480.
Step 3: trans,trans-Farnesyl diphosphate + Isopentenyl diphosphate <=> Geranylgeranyl diphosphate. trans,trans-Farnesyl diphosphate + Isopentenyl diphosphate <=> Diphosphate + Geranylgeranyl diphosphate (R02061, EC 2.5.1.29). Catalysed by geranylgeranyl diphosphate synthase, type II: HYU01_21480.

Reaction sequence 17:
Step 1: L-Serine <=> O-Acetyl-L-serine. L-Serine + Acetyl-CoA <=> O-Acetyl-L-serine + CoA (R00586, EC 2.3.1.30). Catalysed by serine O-acetyltransferase: HYU01_00500.
Step 2: O-Acetyl-L-serine + Hydrogen sulfide <=> L-Cysteine. O-Acetyl-L-serine + Hydrogen sulfide <=> L-Cysteine + Acetate (R00897, EC 2.5.1.47). Catalysed by cysteine synthase: HYU01_00385.

Reaction sequence 18 (genes listed for only part of it):
Step 1: L-Glutamate <=> L-Glutamyl-tRNA(Glu). Reaction R05578. No gene is listed for this step.
Step 2: L-Glutamyl-tRNA(Glu) <=> (S)-4-Amino-5-oxopentanoate. Reaction R04109 (HYU01_22910), as in step 1 of reaction sequence 7.
Step 3: (S)-4-Amino-5-oxopentanoate <=> 5-Aminolevulinate. Reaction R02272 (HYU01_02815, HYU01_22885), as in step 2 of reaction sequence 7.
Step 4: 5-Aminolevulinate <=> Porphobilinogen. Reaction R00036 (HYU01_22890), as in step 3 of reaction sequence 7.
Step 5: Porphobilinogen <=> Hydroxymethylbilane. Reaction R00084 (HYU01_22900), as in step 4 of reaction sequence 7.
Step 6: Hydroxymethylbilane <=> Uroporphyrinogen III. Reaction R03165 (HYU01_22895, HYU01_10720), as in step 5 of reaction sequence 7.
Step 7: Uroporphyrinogen III <=> Coproporphyrinogen III. Uroporphyrinogen III <=> Coproporphyrinogen III + 4 CO2 (R03197, EC 4.1.1.37). Catalysed by uroporphyrinogen decarboxylase: HYU01_05625.
Step 8: Coproporphyrinogen III <=> Protoporphyrinogen IX. Coproporphyrinogen III + 2 S-Adenosyl-L-methionine <=> Protoporphyrinogen IX + 2 CO2 + 2 L-Methionine + 2 5'-Deoxyadenosine (R06895, EC 1.3.98.3). Catalysed by oxygen-independent coproporphyrinogen III oxidase: HYU01_04710, HYU01_22160.
Step 9: Protoporphyrinogen IX <=> Protoporphyrin. Protoporphyrinogen IX + 3 Oxygen <=> Protoporphyrin + 3 Hydrogen peroxide (R03222, EC 1.3.3.4). Catalysed by protoporphyrinogen/coproporphyrinogen III oxidase: HYU01_05635, HYU01_12030.
Step 10: Protoporphyrin <=> Heme. Protoporphyrin + Fe2+ <=> Heme + 2 H+ (R00310, EC 4.98.1.1). Catalysed by protoporphyrin/coproporphyrin ferrochelatase: HYU01_05630, HYU01_06005.

Reaction sequence 19 (genes listed for only part of it):
Step 1: Ammonia <=> L-Glutamine. ATP + L-Glutamate + Ammonia <=> ADP + Orthophosphate + L-Glutamine (R00253, EC 6.3.1.2). Catalysed by glutamine synthetase: HYU01_18740.
Step 2: L-Glutamine <=> Carbamoyl phosphate. 2 ATP + L-Glutamine + HCO3- + H2O <=> 2 ADP + Orthophosphate + L-Glutamate + Carbamoyl phosphate (R00575, EC 6.3.5.5). Catalysed by carbamoyl-phosphate synthase large subunit: HYU01_19675; carbamoyl-phosphate synthase small subunit: HYU01_19680.
Step 3: Carbamoyl phosphate <=> L-Citrulline. Carbamoyl phosphate + L-Ornithine <=> Orthophosphate + L-Citrulline (R01398, EC 2.1.3.3). Catalysed by ornithine carbamoyltransferase: HYU01_21245.
Step 4: L-Citrulline <=> N-(L-Arginino)succinate. ATP + L-Citrulline + L-Aspartate <=> AMP + Diphosphate + N-(L-Arginino)succinate (R01954, EC 6.3.4.5). Catalysed by argininosuccinate synthase: HYU01_23780.
Step 5: N-(L-Arginino)succinate <=> L-Arginine. N-(L-Arginino)succinate <=> Fumarate + L-Arginine (R01086, EC 4.3.2.1). Catalysed by argininosuccinate lyase: HYU01_23775.
Step 6: L-Arginine <=> CO2 + Ammonia. Reaction R13308. No gene is listed for this step.

Reaction sequence 20 (genes listed for only part of it):
Step 1: D-Glucose 1-phosphate <=> ADP-glucose. ATP + D-Glucose 1-phosphate <=> Diphosphate + ADP-glucose (R00948, EC 2.7.7.27). Catalysed by glucose-1-phosphate adenylyltransferase: HYU01_24935, glgC (HYU01_24940).
Step 2: ADP-glucose <=> Amylose. ADP-glucose + Amylose <=> ADP + Amylose (R02421, EC 2.4.1.21). Catalysed by starch synthase: HYU01_24930.
Step 3: Amylose <=> Starch (R02110, EC 2.4.1.18). Catalysed by 1,4-alpha-glucan branching enzyme: HYU01_24945.
Step 4: Starch <=> Maltodextrin. Reaction R11261. No gene is listed for this step.
Step 5: Maltodextrin <=> 1-alpha-D-[(1->4)-alpha-D-Glucosyl](n-1)-alpha-D-glucopyranoside. Reaction R01824. No gene is listed for this step.
Step 6: 1-alpha-D-[(1->4)-alpha-D-Glucosyl](n-1)-alpha-D-glucopyranoside <=> alpha,alpha-Trehalose. Reaction R11256. No gene is listed for this step.

Reaction sequence 21 (genes listed for only part of it):
Step 1: D-Glucose 6-phosphate <=> 3-Dehydro-D-glucose 6-phosphate. D-Glucose 6-phosphate + NAD+ <=> 3-Dehydro-D-glucose 6-phosphate + NADH + H+ (R10519, EC 1.1.1.361). Catalysed by glucose-6-phosphate 3-dehydrogenase: HYU01_16115.
Step 2: 3-Dehydro-D-glucose 6-phosphate <=> Kanosamine 6-phosphate. Reaction R10698. No gene is listed for this step.
Step 3: Kanosamine 6-phosphate <=> Kanosamine. Kanosamine 6-phosphate + H2O <=> Kanosamine + Orthophosphate (R10547, EC 3.1.3.92). Catalysed by kanosamine-6-phosphate phosphatase: HYU01_16120.

Further reactions:
  3-Oxo-OPC8-CoA <=> OPC6-CoA. OPC6-CoA + Acetyl-CoA <=> CoA + 3-Oxo-OPC8-CoA (R07891, EC 2.3.1.16). Catalysed by acetyl-CoA acyltransferase: HYU01_25665.
  3-Oxo-OPC6-CoA <=> OPC4-CoA. OPC4-CoA + Acetyl-CoA <=> CoA + 3-Oxo-OPC6-CoA (R07895, EC 2.3.1.16). Catalysed by acetyl-CoA acyltransferase: HYU01_25665.
  3-Oxo-OPC4-CoA <=> (+)-7-Isojasmonic acid CoA. (+)-7-Isojasmonic acid CoA + Acetyl-CoA <=> CoA + 3-Oxo-OPC4-CoA (R07899, EC 2.3.1.16). Catalysed by acetyl-CoA acyltransferase: HYU01_25665.
  Acetyl-CoA <=> Acetoacetyl-CoA. 2 Acetyl-CoA <=> CoA + Acetoacetyl-CoA (R00238, EC 2.3.1.16, 2.3.1.9). Catalysed by acetyl-CoA C-acetyltransferase: HYU01_18010, HYU01_20720, HYU01_27295; acetyl-CoA acyltransferase: HYU01_25665.
  (5S,6S)-6-Amino-5-hydroxycyclohexa-1,3-diene-1-carboxylate <=> (1R,6S)-6-Amino-5-oxocyclohex-2-ene-1-carboxylate (R09707, EC 5.3.3.17). Catalysed by trans-2,3-dihydro-3-hydroxyanthranilate isomerase: HYU01_17000.
  2-Phosphoglycolate <=> Glycolate. 2-Phosphoglycolate + H2O <=> Glycolate + Orthophosphate (R01334, EC 3.1.3.18). Catalysed by phosphoglycolate phosphatase: HYU01_01750, HYU01_11070, HYU01_11130.
  Glycolate + Oxygen <=> Glyoxylate + Hydrogen peroxide (R00475, EC 1.1.3.15). Catalysed by glycolate dehydrogenase FAD-linked subunit: HYU01_06670; glycolate dehydrogenase iron-sulfur subunit: HYU01_06665.
  Hydrogen peroxide <=> Oxygen. 2 Hydrogen peroxide <=> Oxygen + 2 H2O (R00009, EC 1.11.1.6). Catalysed by catalase: HYU01_04570, HYU01_06010, HYU01_14970, HYU01_15585.
  Glycine <=> L-Serine. 5,10-Methylenetetrahydrofolate + Glycine + H2O <=> Tetrahydrofolate + L-Serine (R00945, EC 2.1.2.1). Catalysed by glycine hydroxymethyltransferase: HYU01_27145.
  Hydroxypyruvate <=> D-Glycerate. D-Glycerate + NAD+ <=> Hydroxypyruvate + NADH + H+ (R01388, EC 1.1.1.81). Catalysed by glyoxylate/hydroxypyruvate/2-ketogluconate reductase: HYU01_25125.
  Hydroxypyruvate <=> D-Glycerate. D-Glycerate + NADP+ <=> Hydroxypyruvate + NADPH + H+ (R01392, EC 1.1.1.79, 1.1.1.81). Catalysed by glyoxylate/hydroxypyruvate/2-ketogluconate reductase: HYU01_25125.
  Glycine <=> Ammonia. Glycine + Tetrahydrofolate + NAD+ <=> 5,10-Methylenetetrahydrofolate + Ammonia + CO2 + NADH + H+ (R01221, EC 1.4.1.27). Catalysed by glycine cleavage system P protein (glycine dehydrogenase) subunit 1: HYU01_21710; glycine cleavage system P protein (glycine dehydrogenase) subunit 2: HYU01_21705; dihydrolipoyl dehydrogenase: acoL (HYU01_13750), HYU01_20445, HYU01_21405; glycine cleavage system T protein (aminomethyltransferase): HYU01_21715; glycine cleavage system H protein: HYU01_25570.
  2-Methoxy-6-all-trans-polyprenyl-1,4-benzoquinol <=> 5-Methoxy-2-methyl-3-(all-trans-polyprenyl)benzene-1,4-diol. S-Adenosyl-L-methionine + 2-Methoxy-6-all-trans-polyprenyl-1,4-benzoquinol <=> S-Adenosyl-L-homocysteine + 5-Methoxy-2-methyl-3-(all-trans-polyprenyl)benzene-1,4-diol (R09737, EC 2.1.1.201). Catalysed by demethylmenaquinone methyltransferase / 2-methoxy-6-polyprenyl-1,4-benzoquinol methylase: HYU01_07775.
  D-Mannose 6-phosphate <=> D-Mannose 1-phosphate (R01818, EC 5.4.2.8). Catalysed by mannose-1-phosphate guanylyltransferase / phosphomannomutase: HYU01_21915.
  D-Mannose 1-phosphate <=> GDP-mannose. GTP + D-Mannose 1-phosphate <=> Diphosphate + GDP-mannose (R00885, EC 2.7.7.13). Catalysed by mannose-1-phosphate guanylyltransferase / phosphomannomutase: HYU01_21915.
  L-Galactose <=> L-Galactono-1,4-lactone. L-Galactose + NAD+ <=> L-Galactono-1,4-lactone + NADH + H+ (R07675, EC 1.1.1.122). Catalysed by D-threo-aldose 1-dehydrogenase: HYU01_16970, HYU01_24730.
  Anthraniloyl-CoA <=> 2-Methylquinolin-4-ol. Anthraniloyl-CoA + 2 Malonyl-CoA <=> 2-Methylquinolin-4-ol + 3 CO2 + 3 CoA (R12049, EC 2.3.1.-). Catalysed by acyl carrier protein: HYU01_19490.
  Indoleglycerol phosphate <=> Indole. Indoleglycerol phosphate <=> Indole + D-Glyceraldehyde 3-phosphate (R02340, EC 4.2.1.20). Catalysed by tryptophan synthase alpha chain: HYU01_06430; tryptophan synthase beta chain: HYU01_06425.
  L-Methionine <=> S-Adenosyl-L-methionine. Orthophosphate + Diphosphate + S-Adenosyl-L-methionine <=> ATP + L-Methionine + H2O (R00177, EC 2.5.1.6). Catalysed by S-adenosylmethionine synthetase: HYU01_24445.
  L-4-Hydroxyphenylglycine + L-Arginine + L-Serine <=> Nocardicin G. 5 ATP + 3 L-4-Hydroxyphenylglycine + L-Arginine + L-Serine + H2O <=> 5 AMP + 5 Diphosphate + Nocardicin G + L-4-Hydroxyphenylglycyl-L-arginine (R10880). Catalysed by MbtH protein: HYU01_11810.
  Chorismate <=> Prephenate (R01715, EC 5.4.99.5). Catalysed by 3-deoxy-7-phosphoheptulonate synthase / chorismate mutase: HYU01_14645.
  Prephenate <=> Phenylpyruvate. Prephenate <=> Phenylpyruvate + H2O + CO2 (R01373, EC 4.2.1.51). Catalysed by prephenate dehydratase: HYU01_22750.
  Phenylpyruvate <=> L-Phenylalanine. L-Phenylalanine + 2-Oxoglutarate <=> Phenylpyruvate + L-Glutamate (R00694, EC 2.6.1.1, 2.6.1.9). Catalysed by aspartate aminotransferase: HYU01_07935; histidinol-phosphate aminotransferase: HYU01_07800, HYU01_14635.
  Fe-coproporphyrin III <=> Heme. Fe-coproporphyrin III + 2 S-Adenosyl-L-methionine <=> Heme + 2 CO2 + 2 5'-Deoxyadenosine + 2 L-Methionine (R12002, EC 1.3.98.6). Catalysed by AdoMet-dependent heme synthase: HYU01_09420.
  Fe-coproporphyrin III <=> Heme. Fe-coproporphyrin III + 2 Hydrogen peroxide <=> Heme + 2 CO2 + 4 H2O (R11522, EC 1.3.98.5). Catalysed by hydrogen peroxide-dependent heme synthase: HYU01_27515.
  L-Arogenate <=> L-Phenylalanine. L-Arogenate <=> L-Phenylalanine + H2O + CO2 (R00691, EC 4.2.1.51). Catalysed by prephenate dehydratase: HYU01_22750.
  trans,trans-Farnesyl diphosphate <=> di-trans,poly-cis-Undecaprenyl diphosphate. trans,trans-Farnesyl diphosphate + 8 Isopentenyl diphosphate <=> di-trans,poly-cis-Undecaprenyl diphosphate + 8 Diphosphate (R06447, EC 2.5.1.31). Catalysed by undecaprenyl diphosphate synthase: HYU01_19355.
  trans,trans-Farnesyl diphosphate <=> all-trans-Heptaprenyl diphosphate. trans,trans-Farnesyl diphosphate + 4 Isopentenyl diphosphate <=> all-trans-Heptaprenyl diphosphate + 4 Diphosphate (R09247, EC 2.5.1.30). Catalysed by heptaprenyl diphosphate synthase component 1: HYU01_07770; heptaprenyl diphosphate synthase component 2: HYU01_07780.
  Acyl-carrier protein + Malonyl-CoA <=> Malonyl-[acyl-carrier protein]. Malonyl-CoA + Acyl-carrier protein <=> CoA + Malonyl-[acyl-carrier protein] (R01626, EC 2.3.1.39). Catalysed by [acyl-carrier-protein] S-malonyltransferase: HYU01_19500.
  Acetyl-CoA <=> Malonyl-CoA. ATP + Acetyl-CoA + HCO3- <=> ADP + Orthophosphate + Malonyl-CoA (R00742, EC 6.4.1.2). Catalysed by acetyl-CoA carboxylase, biotin carboxylase subunit: HYU01_12645, HYU01_21510; acetyl-CoA carboxylase carboxyl transferase subunit alpha: HYU01_23615; acetyl-CoA carboxylase carboxyl transferase subunit beta: HYU01_23620; acetyl-CoA carboxylase biotin carboxyl carrier protein: HYU01_12650, HYU01_21515.
  Acetaldehyde <=> Acetate. Acetaldehyde + NAD+ + H2O <=> Acetate + NADH + H+ (R00710, EC 1.2.1.3). Catalysed by aldehyde dehydrogenase (NAD+): HYU01_06610, HYU01_14035, HYU01_17660.
  Acetate <=> Acetyl-CoA. ATP + Acetate + CoA <=> AMP + Diphosphate + Acetyl-CoA (R00235, EC 6.2.1.1). Catalysed by acetyl-CoA synthetase: HYU01_12670, HYU01_23860, HYU01_23945.
  Propanoyl-CoA + Acetyl-CoA <=> 2-Methylacetoacetyl-CoA. Propanoyl-CoA + Acetyl-CoA <=> CoA + 2-Methylacetoacetyl-CoA (R00927, EC 2.3.1.16). Catalysed by acetyl-CoA acyltransferase: HYU01_25665.
  Malonyl-CoA <=> Dodecanoyl-[acyl-carrier protein]. Malonyl-CoA + Acetyl-CoA <=> Dodecanoyl-[acyl-carrier protein] (R11671). Catalysed by 3-oxoacyl-[acyl-carrier protein] reductase: HYU01_00975, HYU01_09280, HYU01_15780, HYU01_16600, HYU01_16860, HYU01_17665, HYU01_19165, HYU01_19495, fabG (HYU01_23750); enoyl-[acyl-carrier protein] reductase I: HYU01_06320; [acyl-carrier-protein] S-malonyltransferase: HYU01_19500.
  L-Aspartate <=> Oxaloacetate. L-Aspartate + 2-Oxoglutarate <=> Oxaloacetate + L-Glutamate (R00355, EC 2.6.1.1). Catalysed by aspartate aminotransferase: HYU01_07935.
  Oxaloacetate <=> Phosphoenolpyruvate. ATP + Oxaloacetate <=> ADP + Phosphoenolpyruvate + CO2 (R00341, EC 4.1.1.49). Catalysed by phosphoenolpyruvate carboxykinase (ATP): HYU01_24450.
  sn-Glycerol 1-phosphate <=> Heptaprenylglyceryl phosphate. sn-Glycerol 1-phosphate + all-trans-Heptaprenyl diphosphate <=> Heptaprenylglyceryl phosphate + Diphosphate (R12699, EC 2.5.1.-). Catalysed by heptaprenylglyceryl phosphate synthase: HYU01_01655.
  Heptaprenylglycerol <=> Diacetylheptaprenylglycerol. Heptaprenylglycerol + 2 Acetyl-CoA <=> Diacetylheptaprenylglycerol + 2 CoA (R12701, EC 2.3.1.-). Catalysed by heptaprenylglycerol acetyltransferase: HYU01_26335.
  Pyruvate <=> Phosphoenolpyruvate. ATP + Pyruvate <=> ADP + Phosphoenolpyruvate (R00200, EC 2.7.1.40). Catalysed by pyruvate kinase: HYU01_16590, HYU01_23605.
  Pyruvate <=> Acetyl-CoA. Pyruvate + CoA + NAD+ <=> Acetyl-CoA + CO2 + NADH + H+ (R00209, EC 1.2.1.104). Catalysed by pyruvate dehydrogenase E1 component subunit alpha: HYU01_20460; pyruvate dehydrogenase E1 component subunit beta: HYU01_20455; dihydrolipoyl dehydrogenase: acoL, HYU01_20445, HYU01_21405; pyruvate dehydrogenase E2 component (dihydrolipoyllysine-residue acetyltransferase): HYU01_13755, HYU01_20450.
  Pyruvate <=> Acetyl-CoA. 2 Reduced ferredoxin + Acetyl-CoA + CO2 + 2 H+ <=> 2 Oxidized ferredoxin + Pyruvate + CoA (R01196, EC 1.2.7.11). Catalysed by 2-oxoglutarate/2-oxoacid ferredoxin oxidoreductase subunit alpha: HYU01_19105; 2-oxoglutarate/2-oxoacid ferredoxin oxidoreductase subunit beta: HYU01_19100.
  Dopamine <=> 3,4-Dihydroxyphenylacetaldehyde. Dopamine + H2O + Oxygen <=> 3,4-Dihydroxyphenylacetaldehyde + Ammonia + Hydrogen peroxide (R04300, EC 1.4.3.4). Catalysed by monoamine oxidase: HYU01_09650, HYU01_10105.
  L-Tyrosine <=> 3-(4-Hydroxyphenyl)pyruvate. L-Tyrosine + 2-Oxoglutarate <=> 3-(4-Hydroxyphenyl)pyruvate + L-Glutamate (R00734, EC 2.6.1.1, 2.6.1.9). Catalysed by aspartate aminotransferase: HYU01_07935; histidinol-phosphate aminotransferase: HYU01_07800, HYU01_14635.
  Dimethylallyl diphosphate <=> tRNA containing 6-isopentenyladenosine. Dimethylallyl diphosphate + tRNA adenine <=> Diphosphate + tRNA containing 6-isopentenyladenosine (R01122, EC 2.5.1.75). Catalysed by tRNA dimethylallyltransferase: HYU01_18790.
  Dimethylallyl diphosphate <=> 1-Hydroxy-2-methyl-2-butenyl 4-diphosphate. Dimethylallyl diphosphate + 2 Oxidized ferredoxin + H2O <=> 1-Hydroxy-2-methyl-2-butenyl 4-diphosphate + 2 Reduced ferredoxin + 2 H+ (R08210, EC 1.17.7.4). Catalysed by 4-hydroxy-3-methylbut-2-en-1-yl diphosphate reductase: HYU01_22025.
  Menaquinone <=> Menaquinol. Menaquinone + H+ + NADH <=> Menaquinol + NAD+ (R02964, EC 1.6.5.2). Catalysed by NAD(P)H dehydrogenase (quinone): HYU01_16470, HYU01_25395.
  Isochorismate <=> (2S,3S)-2,3-Dihydro-2,3-dihydroxybenzoate. Isochorismate + H2O <=> (2S,3S)-2,3-Dihydro-2,3-dihydroxybenzoate + Pyruvate (R03037, EC 3.3.2.1). Catalysed by bifunctional isochorismate lyase / aryl carrier protein: HYU01_11800.
  (2S,3S)-2,3-Dihydro-2,3-dihydroxybenzoate <=> 2,3-Dihydroxybenzoate. (2S,3S)-2,3-Dihydro-2,3-dihydroxybenzoate + NAD+ <=> 2,3-Dihydroxybenzoate + NADH + H+ (R01505, EC 1.3.1.28). Catalysed by 2,3-dihydro-2,3-dihydroxybenzoate dehydrogenase: HYU01_11785.
  2,3-Dihydroxybenzoate <=> Enterochelin. 6 ATP + 3 2,3-Dihydroxybenzoate + 3 L-Serine <=> Enterochelin + 6 AMP + 6 Diphosphate (R07644, EC 6.3.2.14). Catalysed by bifunctional isochorismate lyase / aryl carrier protein: HYU01_11800; 2,3-dihydroxybenzoate---[aryl-carrier protein] ligase: entE (HYU01_11795).
  Phylloquinol <=> Phylloquinone. Phylloquinone + NADH + H+ <=> Phylloquinol + NAD+ (R03816, EC 1.6.5.2). Catalysed by NAD(P)H dehydrogenase (quinone): HYU01_16470, HYU01_25395.
  (S)-2-Acetolactate <=> (R)-Acetoin. (S)-2-Acetolactate <=> (R)-Acetoin + CO2 (R02948, EC 4.1.1.5). Catalysed by acetolactate decarboxylase: HYU01_04680.
  L-Valine <=> 3-Methyl-2-oxobutanoic acid. L-Valine + H2O + NAD+ <=> 3-Methyl-2-oxobutanoic acid + Ammonia + NADH + H+ (R01434, EC 1.4.1.9). Catalysed by leucine dehydrogenase: HYU01_21415.
  L-Isoleucine <=> (S)-3-Methyl-2-oxopentanoic acid. L-Isoleucine + NAD+ + H2O <=> (S)-3-Methyl-2-oxopentanoic acid + Ammonia + NADH + H+ (R02196, EC 1.4.1.9). Catalysed by leucine dehydrogenase: HYU01_21415.
  2-Oxoglutarate <=> Succinyl-CoA. 2 Reduced ferredoxin + Succinyl-CoA + CO2 + 2 H+ <=> 2 Oxidized ferredoxin + 2-Oxoglutarate + CoA (R01197, EC 1.2.7.11, 1.2.7.3). Catalysed by 2-oxoglutarate/2-oxoacid ferredoxin oxidoreductase subunit alpha: HYU01_19105; 2-oxoglutarate/2-oxoacid ferredoxin oxidoreductase subunit beta: HYU01_19100.
  2-Oxoglutarate <=> Succinyl-CoA. 2-Oxoglutarate + CoA + NAD+ <=> Succinyl-CoA + CO2 + NADH + H+ (R08549, EC 1.2.1.105). Catalysed by 2-oxoglutarate dehydrogenase E1 component: HYU01_06500; dihydrolipoyl dehydrogenase: acoL, HYU01_20445, HYU01_21405; 2-oxoglutarate dehydrogenase E2 component (dihydrolipoamide succinyltransferase): HYU01_06495.
  L-Glutamate <=> 2-Oxoglutarate. 2 L-Glutamate + NADP+ <=> L-Glutamine + 2-Oxoglutarate + NADPH + H+ (R00114, EC 1.4.1.13). Catalysed by glutamate synthase (NADPH) large chain: HYU01_02810.
  L-Glutamate <=> L-Glutamyl 5-phosphate. ATP + L-Glutamate <=> ADP + L-Glutamyl 5-phosphate (R00239, EC 2.7.2.11). Catalysed by glutamate 5-kinase: HYU01_14800.
  L-Glutamate <=> N-Acetyl-L-glutamate. Acetyl-CoA + L-Glutamate <=> CoA + N-Acetyl-L-glutamate (R00259, EC 2.3.1.1). Catalysed by amino-acid N-acetyltransferase: HYU01_04510; glutamate N-acetyltransferase / amino-acid N-acetyltransferase: HYU01_21260.
  N-Acetyl-L-glutamate <=> N-Acetyl-L-glutamate 5-phosphate. ATP + N-Acetyl-L-glutamate <=> ADP + N-Acetyl-L-glutamate 5-phosphate (R02649, EC 2.7.2.8). Catalysed by acetylglutamate kinase: HYU01_21255.
  L-Glutamate + L-Aspartate 4-semialdehyde <=> 2-Oxoglutarate + L-2,4-Diaminobutanoate (R06977, EC 2.6.1.76). Catalysed by diaminobutyrate-2-oxoglutarate transaminase: HYU01_16245.
  Uroporphyrinogen I <=> Coproporphyrinogen I. Uroporphyrinogen I <=> Coproporphyrinogen I + 4 CO2 (R04972, EC 4.1.1.37). Catalysed by uroporphyrinogen decarboxylase: HYU01_05625.
  Coproporphyrinogen III <=> Coproporphyrin III. Coproporphyrinogen III + 3 Oxygen <=> Coproporphyrin III + 3 Hydrogen peroxide (R04178, EC 1.3.3.15). Catalysed by protoporphyrinogen/coproporphyrinogen III oxidase: HYU01_05635, HYU01_12030.
  Heme <=> Heme O. Heme + H2O + trans,trans-Farnesyl diphosphate <=> Heme O + Diphosphate (R07411, EC 2.5.1.141). Catalysed by heme o synthase: HYU01_20325.
  Heme O <=> Heme A. Heme O + H2O + 2 Acceptor <=> Heme A + 2 Reduced acceptor (R07412, EC 1.17.99.9). Catalysed by heme a synthase: HYU01_20330.
  Heme <=> 5-Oxo-delta-bilirubin. Heme + 5 Reduced acceptor + 4 Oxygen <=> 5-Oxo-delta-bilirubin + Fe2+ + Formaldehyde + 5 Acceptor + 4 H2O (R10468, EC 1.14.99.48). Catalysed by heme oxygenase (staphylobilin-producing): HYU01_14770, HYU01_23305.
  3-Phospho-D-glycerate <=> 3-Phospho-D-glyceroyl phosphate. ATP + 3-Phospho-D-glycerate <=> ADP + 3-Phospho-D-glyceroyl phosphate (R01512, EC 2.7.2.3). Catalysed by phosphoglycerate kinase: pgk (HYU01_26220).
  3-Phospho-D-glycerate <=> 3-Phosphonooxypyruvate. 3-Phospho-D-glycerate + NAD+ <=> 3-Phosphonooxypyruvate + NADH + H+ (R01513, EC 1.1.1.95). Catalysed by D-3-phosphoglycerate dehydrogenase / 2-oxoglutarate reductase: HYU01_16285.
  L-Serine <=> Pyruvate. L-Serine <=> Pyruvate + Ammonia (R00220, EC 4.3.1.17, 4.3.1.19). Catalysed by L-serine dehydratase: HYU01_16230, HYU01_21290, HYU01_21295; threonine dehydratase: HYU01_09310, HYU01_12275.
  O-Phospho-L-serine <=> 3-Phosphonooxypyruvate. O-Phospho-L-serine + 2-Oxoglutarate <=> 3-Phosphonooxypyruvate + L-Glutamate (R04173, EC 2.6.1.52). Catalysed by phosphoserine aminotransferase: HYU01_16290.
  L-Cystathionine <=> L-Cysteine. L-Cystathionine + H2O <=> L-Cysteine + Ammonia + 2-Oxobutanoate (R01001, EC 4.4.1.1). Catalysed by cystathionine gamma-lyase / homocysteine desulfhydrase: HYU01_22435.
  L-Cystathionine <=> L-Homocysteine. L-Cystathionine + H2O <=> L-Homocysteine + Ammonia + Pyruvate (R01286, EC 4.4.1.13). Catalysed by cysteine-S-conjugate beta-lyase: HYU01_21860; cysteine-S-conjugate beta-lyase: HYU01_25140.
  L-Homocysteine <=> L-Methionine. 5-Methyltetrahydrofolate + L-Homocysteine <=> Tetrahydrofolate + L-Methionine (R00946, EC 2.1.1.13). Catalysed by methionine synthase / methylenetetrahydrofolate reductase (NADH): HYU01_21850.
  2-(2'-Methylthio)ethylmalic acid <=> 3-(2'-Methylthio)ethylmalic acid (R08620, EC 4.2.1.170). Catalysed by 3-isopropylmalate/(R)-2-methylmalate dehydratase large subunit: HYU01_07210.
  2-Oxo-5-methylthiopentanoic acid <=> Homomethionine. 2-Oxo-5-methylthiopentanoic acid + L-Amino acid <=> Homomethionine + 2-Oxo acid (R08622, EC 2.6.1.-). Catalysed by branched-chain amino acid aminotransferase: HYU01_07180, HYU01_09285.
  L-Homocysteine <=> L-Methionine. 5-Methyltetrahydropteroyltri-L-glutamate + L-Homocysteine <=> Tetrahydropteroyltri-L-glutamate + L-Methionine (R04405, EC 2.1.1.14). Catalysed by 5-methyltetrahydropteroyltriglutamate--homocysteine methyltransferase: HYU01_20615.
  D-Glycerate <=> 2-Phospho-D-glycerate. D-Glycerate + ATP <=> 2-Phospho-D-glycerate + ADP (R08572, EC 2.7.1.165). Catalysed by glycerate 2-kinase: HYU01_00880, HYU01_11020.
  2-Phospho-D-glycerate <=> Phosphoenolpyruvate. 2-Phospho-D-glycerate <=> Phosphoenolpyruvate + H2O (R00658, EC 4.2.1.11). Catalysed by enolase 1/2/3: eno (HYU01_26205).
  2-Phospho-D-glycerate <=> 3-Phospho-D-glycerate (R01518, EC 5.4.2.11, 5.4.2.12). Catalysed by 2,3-bisphosphoglycerate-dependent phosphoglycerate mutase: HYU01_08795, HYU01_10385, gpmA (HYU01_12365), HYU01_18950, HYU01_25455; 2,3-bisphosphoglycerate-independent phosphoglycerate mutase: HYU01_26210.
  Ammonia <=> L-Glutamine. L-Glutamine + H2O <=> L-Glutamate + Ammonia (R00256, EC 3.5.1.2, 6.3.5.5). Catalysed by glutaminase: HYU01_02660, HYU01_15545; carbamoyl-phosphate synthase large subunit: HYU01_19675; carbamoyl-phosphate synthase small subunit: HYU01_19680; phosphoribosylformylglycinamidine synthase subunit PurQ / glutaminase: HYU01_01605.
  L-Proline <=> (S)-1-Pyrroline-5-carboxylate. L-Proline + NAD+ <=> (S)-1-Pyrroline-5-carboxylate + NADH + H+ (R01248, EC 1.5.1.2). Catalysed by pyrroline-5-carboxylate reductase: HYU01_01095, HYU01_14805, HYU01_15490, HYU01_21285.
  L-Proline <=> (S)-1-Pyrroline-5-carboxylate. L-Proline + NADP+ <=> (S)-1-Pyrroline-5-carboxylate + NADPH + H+ (R01251, EC 1.5.1.2). Catalysed by pyrroline-5-carboxylate reductase: HYU01_01095, HYU01_14805, HYU01_15490, HYU01_21285.
  L-Proline <=> (S)-1-Pyrroline-5-carboxylate. L-Proline + Quinone <=> (S)-1-Pyrroline-5-carboxylate + Hydroquinone (R01253, EC 1.5.5.2). Catalysed by proline dehydrogenase: HYU01_25685.
  ATP + Glycerol <=> ADP + sn-Glycerol 3-phosphate (R00847, EC 2.7.1.30). Catalysed by glycerol kinase: glpK (HYU01_05425).
  ATP + Glycerone <=> ADP + Glycerone phosphate (R01011, EC 2.7.1.29). Catalysed by triose/dihydroxyacetone kinase / FAD-AMP lyase (cyclizing): HYU01_05125, HYU01_05135.
  Links D-Glyceraldehyde and D-Glycerate. D-Glyceraldehyde + NAD+ + H2O <=> D-Glycerate + NADH + H+ (R01752, EC 1.2.1.3). Catalysed by aldehyde dehydrogenase (NAD+): HYU01_06610, HYU01_14035, HYU01_17660.
  Links Triacylglycerol and 1,2-Diacyl-sn-glycerol. Triacylglycerol + H2O <=> 1,2-Diacyl-sn-glycerol + Fatty acid (R02250, EC 3.1.1.3). Catalysed by triacylglycerol lipase: HYU01_12935, HYU01_24915.

This pathway is Biosynthesis of secondary metabolites - Bacillus anthracis HYU01.
KEGG pathway banh01110
